3,6-anhydro-alpha-L-galactopyranose degradation in Roseicyclus elongatus
Subsystem of Roseibacterium-elongatum (paromita98/RECONSTRUCTION-OF-GENOME-SCALE-METABOLIC-MODEL), a genome-scale metabolic model of Roseicyclus elongatus. It holds 4 reactions and 1 gene.

1. 2-dehydro-3-deoxy-D-galactonate-6-phosphate D-glyceraldehyde-3-phosphate-lyase (pyruvate-forming), EC 4.1.2.55, 4.1.2.14
   2-Dehydro-3-deoxy-D-galactonate 6-phosphate <=> Pyruvate + Glyceraldehyde3-phosphate  (cytosol)

2. 2-dehydro-3-deoxy-D-gluconate-6-phosphate D-glyceraldehyde-3-phosphate-lyase, EC 4.1.2.55, 4.1.2.14
   2-Keto-3-deoxy-6-phosphogluconate <=> Pyruvate + Glyceraldehyde3-phosphate  (cytosol)

3. D-4-Hydroxy-2-oxoglutarate glyoxylate-lyase, EC 4.1.1.112, 4.1.1.3, 7.2.4.2
   (2R)-2-hydroxy-4-oxopentanedioate <=> Pyruvate + Glyoxalate  (cytosol)
   Genes: NZ_CP004372_1_3317902_3321339

4. 2-Dehydro-3-deoxy-D-gluconate:NAD+ 5-oxidoreductase, EC 1.1.1.125
   NAD + 2-keto-3-deoxygluconate <=> H+ + NADH + 2,5-Diketo-3-deoxy-D-gluconate  (cytosol)